# Carbon metabolism - Prevotella multiformis
KEGG pathway pmuf01200
Organism: Prevotella multiformis (Prokaryotes > Bacteria > Bacteroidota > Prevotella)
Genes are placed on KEGG's reference pathway by orthology. The organism may not use every step.
Only part of this genome's gene assignments is listed here.
Class: Pathway map

Carbon metabolism is the most basic aspect of life. This map presents an overall view of central carbon metabolism, where the number of carbons is shown for each compound denoted by a circle, excluding a cofactor (CoA, CoM, THF, or THMPT) that is replaced by an asterisk. The map contains carbon utilization pathways of glycolysis (map00010), pentose phosphate pathway (map00030), and citrate cycle (map00020), and six known carbon fixation pathways (map00710 and map00720) as well as some pathways of methane metabolism (map00680). The six carbon fixation pathways are: (1) reductive pentose phosphate cycle (Calvin cycle) in plants and cyanobacteria that perform oxygenic photosynthesis, (2) reductive citrate cycle in photosynthetic green sulfur bacteria and some chemolithoautotrophs, (3) 3-hydroxypropionate bi-cycle in photosynthetic green nonsulfur bacteria, two variants of 4-hydroxybutyrate pathways in Crenarchaeota called (4) hydroxypropionate-hydroxybutyrate cycle and (5) dicarboxylate-hydroxybutyrate cycle, and (6) reductive acetyl-CoA pathway in methanogenic bacteria.

## Citrate cycle, second carbon oxidation, 2-oxoglutarate => oxaloacetate (module M00011, complete in this genome)
1) 2-Oxoglutarate + Enzyme N6-(lipoyl)lysine => [Dihydrolipoyllysine-residue succinyltransferase] S-succinyldihydrolipoyllysine. Reaction R00621 then R03316 or R01700.
2) [Dihydrolipoyllysine-residue succinyltransferase] S-succinyldihydrolipoyllysine => Succinyl-CoA + Enzyme N6-(dihydrolipoyl)lysine. Reaction R02570.
3) Enzyme N6-(dihydrolipoyl)lysine => Enzyme N6-(lipoyl)lysine. Enzyme N6-(dihydrolipoyl)lysine + NAD+ <=> Enzyme N6-(lipoyl)lysine + NADH + H+ (R07618, EC 1.8.1.4). Catalysed by dihydrolipoyl dehydrogenase: lpdA (J4864_08410).
Alternative to steps 1-2: 2-Oxoglutarate <=> Succinyl-CoA. 2 Reduced ferredoxin + Succinyl-CoA + CO2 + 2 H+ <=> 2 Oxidized ferredoxin + 2-Oxoglutarate + CoA (R01197, EC 1.2.7.11, 1.2.7.3). Catalysed by 2-oxoglutarate/2-oxoacid ferredoxin oxidoreductase subunit alpha: J4864_02010, J4864_05645; 2-oxoglutarate/2-oxoacid ferredoxin oxidoreductase subunit beta: J4864_02015, J4864_05640; 2-oxoglutarate ferredoxin oxidoreductase subunit delta: J4864_02005; 2-oxoglutarate ferredoxin oxidoreductase subunit gamma: J4864_02020.
4) Succinyl-CoA <=> Succinate. ATP + Succinate + CoA <=> ADP + Orthophosphate + Succinyl-CoA (R00405, EC 6.2.1.5). Catalysed by succinyl-CoA synthetase alpha subunit: sucD (J4864_02260); succinyl-CoA synthetase beta subunit: sucC (J4864_02255).
5) Succinate <=> Fumarate. Quinone + Succinate <=> Hydroquinone + Fumarate (R02164, EC 1.3.5.1). Catalysed by succinate dehydrogenase flavoprotein subunit: J4864_05330; succinate dehydrogenase iron-sulfur subunit: J4864_05335.
6) Fumarate <=> (S)-Malate. (S)-Malate <=> Fumarate + H2O (R01082, EC 4.2.1.2). Catalysed by fumarate hydratase, class I: J4864_08205.
7) (S)-Malate <=> Oxaloacetate. (S)-Malate + NAD+ <=> Oxaloacetate + NADH + H+ (R00342, EC 1.1.1.37). Catalysed by malate dehydrogenase: J4864_03965.

## Glycine cleavage system (module M00621, complete in this genome)
1) Glycine + Lipoylprotein <=> [Protein]-S8-aminomethyldihydrolipoyllysine + CO2 (R03425, EC 1.4.4.2). Catalysed by glycine cleavage system P protein (glycine dehydrogenase) subunit 1: gcvPA (J4864_08400); glycine cleavage system P protein (glycine dehydrogenase) subunit 2: gcvPB (J4864_08405).
2) [Protein]-S8-aminomethyldihydrolipoyllysine + Tetrahydrofolate <=> Dihydrolipoylprotein + 5,10-Methylenetetrahydrofolate + Ammonia (R04125, EC 2.1.2.10). Catalysed by glycine cleavage system T protein (aminomethyltransferase): gcvT (J4864_08390).
3) Dihydrolipoylprotein => Lipoylprotein. Dihydrolipoylprotein + NAD+ <=> Lipoylprotein + NADH + H+ (R03815, EC 1.8.1.4). Catalysed by dihydrolipoyl dehydrogenase: lpdA.
4) From the substrate of step 2: Glycine + Tetrahydrofolate => Ammonia + 5,10-Methylenetetrahydrofolate. Glycine + Tetrahydrofolate + NAD+ <=> 5,10-Methylenetetrahydrofolate + Ammonia + CO2 + NADH + H+ (R01221, EC 1.4.1.27). Catalysed by glycine cleavage system P protein (glycine dehydrogenase) subunit 1: gcvPA; glycine cleavage system P protein (glycine dehydrogenase) subunit 2: gcvPB; dihydrolipoyl dehydrogenase: lpdA; glycine cleavage system T protein (aminomethyltransferase): gcvT; glycine cleavage system H protein: gcvH (J4864_08395).

## Pyruvate oxidation, pyruvate => acetyl-CoA (module M00307, complete in this genome)
1) Pyruvate + Thiamin diphosphate => 2-(alpha-Hydroxyethyl)thiamine diphosphate. Reaction R00014.
2) 2-(alpha-Hydroxyethyl)thiamine diphosphate + Enzyme N6-(lipoyl)lysine => [Dihydrolipoyllysine-residue acetyltransferase] S-acetyldihydrolipoyllysine + Thiamin diphosphate. Reaction R03270.
3) [Dihydrolipoyllysine-residue acetyltransferase] S-acetyldihydrolipoyllysine => Acetyl-CoA + Enzyme N6-(dihydrolipoyl)lysine. Reaction R02569.
Alternative to steps 1-3: Pyruvate => Acetyl-CoA. Pyruvate + CoA + NAD+ <=> Acetyl-CoA + CO2 + NADH + H+ (R00209, EC 1.2.1.104). Catalysed by dihydrolipoyl dehydrogenase: lpdA. Alternatively: 2 Reduced ferredoxin + Acetyl-CoA + CO2 + 2 H+ <=> 2 Oxidized ferredoxin + Pyruvate + CoA (R01196, EC 1.2.7.1, 1.2.7.11). Catalysed by 2-oxoglutarate/2-oxoacid ferredoxin oxidoreductase subunit alpha: J4864_02010, J4864_05645; 2-oxoglutarate/2-oxoacid ferredoxin oxidoreductase subunit beta: J4864_02015, J4864_05640; pyruvate-ferredoxin/flavodoxin oxidoreductase: nifJ (J4864_02390). Alternatively: Pyruvate + CoA + Oxidized flavodoxin <=> Acetyl-CoA + CO2 + Reduced flavodoxin (R10866, EC 1.2.8.1). Catalysed by pyruvate-ferredoxin/flavodoxin oxidoreductase: nifJ.
4) Enzyme N6-(dihydrolipoyl)lysine => Enzyme N6-(lipoyl)lysine. Reaction R07618 (lpdA), as in step 3 of module M00011.

## Cysteine biosynthesis, serine => cysteine (module M00021, complete in this genome)
1) L-Serine => O-Acetyl-L-serine. L-Serine + Acetyl-CoA <=> O-Acetyl-L-serine + CoA (R00586, EC 2.3.1.30). Catalysed by serine O-acetyltransferase: J4864_04230, J4864_10700.
2) O-Acetyl-L-serine + Hydrogen sulfide => L-Cysteine. O-Acetyl-L-serine + Hydrogen sulfide <=> L-Cysteine + Acetate (R00897, EC 2.5.1.47). Catalysed by cysteine synthase: cysK (J4864_00230).

## Phosphate acetyltransferase-acetate kinase pathway, acetyl-CoA => acetate (module M00579, complete in this genome)
1) Acetyl-CoA <=> Acetyl phosphate. Acetyl-CoA + Orthophosphate <=> CoA + Acetyl phosphate (R00230, EC 2.3.1.8). Catalysed by phosphate acetyltransferase: pta (J4864_05895).
2) Acetyl phosphate <=> Acetate. ATP + Acetate <=> ADP + Acetyl phosphate (R00315, EC 2.7.2.1). Catalysed by acetate kinase: J4864_05900.

## CAM (Crassulacean acid metabolism), light (module M00169, complete in this genome)
1) (S)-Malate <=> Pyruvate + CO2. (S)-Malate + NADP+ <=> Pyruvate + CO2 + NADPH + H+ (R00216, EC 1.1.1.40). Catalysed by malate dehydrogenase (oxaloacetate-decarboxylating)(NADP+): J4864_10535.
2) Pyruvate => Phosphoenolpyruvate. ATP + Pyruvate + Orthophosphate <=> AMP + Phosphoenolpyruvate + Diphosphate (R00206, EC 2.7.9.1). Catalysed by pyruvate, orthophosphate dikinase: J4864_01870.

## Glycolysis (Embden-Meyerhof pathway), glucose => pyruvate (module M00001, partly present)
1) alpha-D-Glucose => alpha-D-Glucose 6-phosphate. ATP + alpha-D-Glucose <=> ADP + alpha-D-Glucose 6-phosphate (R01786, EC 2.7.1.2). Catalysed by glucokinase: J4864_01860.
2) alpha-D-Glucose 6-phosphate <=> D-Fructose 6-phosphate (R13199, EC 5.3.1.9). Catalysed by glucose-6-phosphate isomerase: J4864_10205.
3) D-Fructose 6-phosphate => D-Fructose 1,6-bisphosphate. ATP + D-Fructose 6-phosphate <=> ADP + D-Fructose 1,6-bisphosphate (R00756, EC 2.7.1.11). Catalysed by 6-phosphofructokinase 1: pfkA (J4864_03305).
4) D-Fructose 1,6-bisphosphate <=> Glycerone phosphate + D-Glyceraldehyde 3-phosphate (R01068, EC 4.1.2.13). Catalysed by fructose-bisphosphate aldolase, class II: J4864_08235.
5) Glycerone phosphate <=> D-Glyceraldehyde 3-phosphate. Reaction R01015.
6) D-Glyceraldehyde 3-phosphate <=> 3-Phospho-D-glyceroyl phosphate. D-Glyceraldehyde 3-phosphate + Orthophosphate + NAD+ <=> 3-Phospho-D-glyceroyl phosphate + NADH + H+ (R01061, EC 1.2.1.12). Catalysed by glyceraldehyde 3-phosphate dehydrogenase (phosphorylating): gap (J4864_02325).
7) 3-Phospho-D-glyceroyl phosphate <=> 3-Phospho-D-glycerate. ATP + 3-Phospho-D-glycerate <=> ADP + 3-Phospho-D-glyceroyl phosphate (R01512, EC 2.7.2.3). Catalysed by phosphoglycerate kinase: J4864_11615.
8) 3-Phospho-D-glycerate <=> 2-Phospho-D-glycerate. 2-Phospho-D-glycerate <=> 3-Phospho-D-glycerate (R01518, EC 5.4.2.11, 5.4.2.12). Catalysed by 2,3-bisphosphoglycerate-independent phosphoglycerate mutase: J4864_04280; 2,3-bisphosphoglycerate-dependent phosphoglycerate mutase: J4864_11705.
9) 2-Phospho-D-glycerate <=> Phosphoenolpyruvate. 2-Phospho-D-glycerate <=> Phosphoenolpyruvate + H2O (R00658, EC 4.2.1.11). Catalysed by enolase 1/2/3: eno (J4864_01430).
10) Phosphoenolpyruvate => Pyruvate. ATP + Pyruvate <=> ADP + Phosphoenolpyruvate (R00200, EC 2.7.1.40). Catalysed by pyruvate kinase: pyk (J4864_11725).

## Reductive pentose phosphate cycle (Calvin cycle) (module M00165, partly present)
1) CO2 + D-Ribulose 1,5-bisphosphate => 3-Phospho-D-glycerate. Reaction R00024.
2) 3-Phospho-D-glycerate <=> 3-Phospho-D-glyceroyl phosphate. Reaction R01512 (J4864_11615), as in step 7 of module M00001.
3) 3-Phospho-D-glyceroyl phosphate <=> D-Glyceraldehyde 3-phosphate. Reaction R01061 (gap), as in step 6 of module M00001.
4) D-Glyceraldehyde 3-phosphate <=> Glycerone phosphate. Reaction R01015.
5) D-Glyceraldehyde 3-phosphate + Glycerone phosphate <=> D-Fructose 1,6-bisphosphate. Reaction R01068 (J4864_08235), as in step 4 of module M00001.
6) D-Fructose 1,6-bisphosphate => D-Fructose 6-phosphate. Reaction R00762.
7) D-Fructose 6-phosphate + D-Glyceraldehyde 3-phosphate <=> D-Erythrose 4-phosphate + D-Xylulose 5-phosphate (R01067, EC 2.2.1.1). Catalysed by transketolase: J4864_09795.
8) D-Erythrose 4-phosphate + Glycerone phosphate => Sedoheptulose 1,7-bisphosphate. Sedoheptulose 1,7-bisphosphate <=> Glycerone phosphate + D-Erythrose 4-phosphate (R01829, EC 4.1.2.13). Catalysed by fructose-bisphosphate aldolase, class II: J4864_08235.
9) From the product of step 7: D-Erythrose 4-phosphate + D-Fructose 6-phosphate <=> Sedoheptulose 7-phosphate + D-Glyceraldehyde 3-phosphate. Reaction R08575.
10) From the product of step 8: Sedoheptulose 1,7-bisphosphate => Sedoheptulose 7-phosphate. Reaction R01845.
11) Sedoheptulose 7-phosphate + D-Glyceraldehyde 3-phosphate <=> D-Ribose 5-phosphate + D-Xylulose 5-phosphate (R01641, EC 2.2.1.1). Catalysed by transketolase: J4864_09795.
12) D-Ribose 5-phosphate <=> D-Ribulose 5-phosphate (R01056, EC 5.3.1.6). Catalysed by ribose 5-phosphate isomerase B: J4864_09800.
13) From the product of step 11: D-Xylulose 5-phosphate <=> D-Ribulose 5-phosphate. D-Ribulose 5-phosphate <=> D-Xylulose 5-phosphate (R01529, EC 5.1.3.1). Catalysed by ribulose-phosphate 3-epimerase: J4864_02095.
14) D-Ribulose 5-phosphate => D-Ribulose 1,5-bisphosphate. Reaction R01523.

## Serine biosynthesis, glycerate-3P => serine (module M00020, partly present)
1) 3-Phospho-D-glycerate => 3-Phosphonooxypyruvate. 3-Phospho-D-glycerate + NAD+ <=> 3-Phosphonooxypyruvate + NADH + H+ (R01513, EC 1.1.1.95). Catalysed by D-3-phosphoglycerate dehydrogenase / 2-oxoglutarate reductase: J4864_07055.
2) 3-Phosphonooxypyruvate => O-Phospho-L-serine. O-Phospho-L-serine + 2-Oxoglutarate <=> 3-Phosphonooxypyruvate + L-Glutamate (R04173, EC 2.6.1.52). Catalysed by phosphoserine aminotransferase: serC (J4864_07050).
3) O-Phospho-L-serine => L-Serine. Reaction R00582.

## Further reactions
Pyruvate => Oxaloacetate. ATP + Pyruvate + HCO3- <=> ADP + Orthophosphate + Oxaloacetate (R00344, EC 6.4.1.1). Catalysed by pyruvate carboxylase subunit B: J4864_07300.
Glycine => L-Serine. 5,10-Methylenetetrahydrofolate + Glycine + H2O <=> Tetrahydrofolate + L-Serine (R00945, EC 2.1.2.1). Catalysed by glycine hydroxymethyltransferase: J4864_02035.
Hydroxypyruvate => D-Glycerate. D-Glycerate + NAD+ <=> Hydroxypyruvate + NADH + H+ (R01388, EC 1.1.1.29). Catalysed by glycerate dehydrogenase: J4864_09490.
D-Glucono-1,5-lactone 6-phosphate => 6-Phospho-D-gluconate. D-Glucono-1,5-lactone 6-phosphate + H2O <=> 6-Phospho-D-gluconate (R02035, EC 3.1.1.31). Catalysed by 6-phosphogluconolactonase: J4864_04835.
Acetate => Acetyl-CoA. ATP + Acetate + CoA <=> AMP + Diphosphate + Acetyl-CoA (R00235, EC 6.2.1.1). Catalysed by acetyl-CoA synthetase: J4864_05675.
Formate + Tetrahydrofolate => 10-Formyltetrahydrofolate. Tetrahydrofolate + Formate + ATP <=> ADP + Orthophosphate + 10-Formyltetrahydrofolate (R00943, EC 6.3.4.3). Catalysed by formate--tetrahydrofolate ligase: J4864_10925.
10-Formyltetrahydrofolate => 5,10-Methenyltetrahydrofolate. 5,10-Methenyltetrahydrofolate + H2O <=> 10-Formyltetrahydrofolate + H+ (R01655, EC 3.5.4.9). Catalysed by methylenetetrahydrofolate dehydrogenase (NADP+) / methenyltetrahydrofolate cyclohydrolase: folD (J4864_01995).
5,10-Methenyltetrahydrofolate => 5,10-Methylenetetrahydrofolate. 5,10-Methylenetetrahydrofolate + NADP+ <=> 5,10-Methenyltetrahydrofolate + NADPH (R01220, EC 1.5.1.5). Catalysed by methylenetetrahydrofolate dehydrogenase (NADP+) / methenyltetrahydrofolate cyclohydrolase: folD.
Oxaloacetate => Phosphoenolpyruvate. ATP + Oxaloacetate <=> ADP + Phosphoenolpyruvate + CO2 (R00341, EC 4.1.1.49). Catalysed by phosphoenolpyruvate carboxykinase (ATP): pckA (J4864_05620).
D-Ribose 5-phosphate <=> 5-Phospho-alpha-D-ribose 1-diphosphate. ATP + D-Ribose 5-phosphate <=> AMP + 5-Phospho-alpha-D-ribose 1-diphosphate (R01049, EC 2.7.6.1). Catalysed by ribose-phosphate pyrophosphokinase: J4864_10685.
2-Oxoglutarate => Succinyl-CoA. 2-Oxoglutarate + CoA + NAD+ <=> Succinyl-CoA + CO2 + NADH + H+ (R08549, EC 1.2.1.105). Catalysed by dihydrolipoyl dehydrogenase: lpdA.
alpha-D-Glucose 6-phosphate <=> beta-D-Fructose 6-phosphate (R02740, EC 5.3.1.9). Catalysed by glucose-6-phosphate isomerase: J4864_10205.
L-Serine => Ammonia + Pyruvate. L-Serine <=> Pyruvate + Ammonia (R00220, EC 4.3.1.17). Catalysed by L-serine dehydratase: J4864_02500.

## Modules complete in this genome
Cysteine biosynthesis, serine => cysteine (M00021)
Citrate cycle, second carbon oxidation, 2-oxoglutarate => oxaloacetate (M00011)
PRPP biosynthesis, ribose-5P => PRPP (M00005)
Glycine cleavage system (M00621)
Phosphate acetyltransferase-acetate kinase pathway, acetyl-CoA => acetate (M00579)
Pyruvate oxidation, pyruvate => acetyl-CoA (M00307)
CAM (Crassulacean acid metabolism), light (M00169)
